One subsystem of Path2Models BMID000000140216, a genome-scale metabolic model of Staphylococcus aureus (strain bovine RF122 / ET3-1): 3 reactions and 2 genes.
The model assigns no subsystems; reactions are grouped by the KEGG pathway of their KEGG reaction, so a group may be only a fragment of its pathway. Arrows are two-way because the pipeline did not curate directions.

- H(+) + NADH(2-) + acetyl-CoA(4-) <=> CoA + acetaldehyde + NAD(+) in the intracellular. acetaldehyde:NAD+ oxidoreductase (CoA-acetylating) (EC 1.2.1.10), encoded by SAB0089 or MetaCyc_GJVS_91_MONOMER.
- 2-Hydroxy-cis-hex-2,4-dienoate + H2O <=> 4-hydroxy-2-oxohexanoate in the intracellular. R05297 (EC 4.2.1.132, 4.2.1.80), no gene assigned.
- pyruvate + propanal <=> 4-hydroxy-2-oxohexanoate in the intracellular. R05298 (EC 4.1.3.-, 4.1.3.39), no gene assigned.

Subsystem: Xylene degradation